Published model iMM1415: Valine, leucine, and isoleucine metabolism
Organism: Mus musculus
29 reactions and 29 genes.
The model file names no subsystems; reactions are grouped by the subsystem or pathway that their identifiers have in BiGG, VMH, KEGG or MetaCyc, so a group may be only a fragment of its pathway.

1. Isoleucine transaminase (ILETA), EC 2.6.1.42
   2-Oxoglutarate + L-Isoleucine ⇌ (S)-3-Methyl-2-oxopentanoate + L-Glutamate  (cytosol)
   Genes: Bcat1

2. Leucine transaminase (LEUTA), EC 2.6.1.42, 2.6.1.6, 2.6.1.67
   2-Oxoglutarate + L-Leucine ⇌ 4-Methyl-2-oxopentanoate + L-Glutamate  (cytosol)
   Genes: Bcat1

3. Valine transaminase (VALTA), EC 2.6.1.42, 2.6.1.6
   2-Oxoglutarate + L-Valine ⇌ 3-Methyl-2-oxobutanoate + L-Glutamate  (cytosol)
   Genes: Bcat1

4. Methylmalonyl-CoA decarboxylase, peroxisomal (MMCDp), EC 4.1.1.41, 4.1.1.9
   H+ + (S)-Methylmalonyl-CoA → CO2 + Propanoyl-CoA  (glyoxysome)
   Genes: Mlycd

5. 2-oxoisovalerate dehydrogenase (acylating; 3-methyl-2-oxobutanoate), mitochondrial (OIVD2m), EC 1.2.1.25
   3-Methyl-2-oxobutanoate + CoA + NAD+ → CO2 + Isobutyryl-CoA + NADH  (mitochondria)
   Genes: (Dbt and (Bckdhb and Bckdha) and Dld) or (Dbt and Dld and (Bckdhb and Bckdha))

6. 2-methylacyl-coa dehydrogenase, 2-Methylprop-2-enoyl-CoA forming (ACOAD9m), EC 1.3.8, 1.3.99.3
   FAD + Isobutyryl-CoA → 2-Methylprop-2-enoyl-CoA + FADH2  (mitochondria)
   Genes: Acadm or Acad8

7. Enoyl-coa hydratase, 3-Hydroxyisobutyryl-CoA forming (ECOAH12m), EC 4.2.1.17
   2-Methylprop-2-enoyl-CoA + H2O ⇌ (S)-3-Hydroxyisobutyryl-CoA  (mitochondria)
   Genes: Echs1 or (Hadha and Hadhb)

8. 3-hydroxyisobutyryl-CoA hydrolase, mitochondrial (3HBCOAHLm), EC 3.1.2.4
   (S)-3-Hydroxyisobutyryl-CoA + H2O → 3-Hydroxy-2-methylpropanoate + CoA + H+  (mitochondria)

9. 3-hydroxyisobutyrate dehydrogenase, mitochondrial (HIBDm), EC 1.1.1.31
   3-Hydroxy-2-methylpropanoate + NAD+ ⇌ 2-Methyl-3-oxopropanoate + H+ + NADH  (mitochondria)
   Genes: Hibadh

10. L-3-aminoisobutyrate transaminase, mitochondrial (3AIBTm), EC 2.6.1.40
   2-Methyl-3-oxopropanoate + L-Glutamate ⇌ L-3-Amino-isobutanoate + 2-Oxoglutarate  (mitochondria)
   Genes: Abat or Abat

11. Isoleucine transaminase  mitochondrial (ILETAm), EC 2.6.1.42
   2-Oxoglutarate + L-Isoleucine ⇌ (S)-3-Methyl-2-oxopentanoate + L-Glutamate  (mitochondria)
   Genes: Bcat2

12. 2-oxoisovalerate dehydrogenase (acylating; 3-methyl-2-oxopentanoate), mitochondrial (OIVD3m), EC 1.2.1, 1.2.1.25
   (S)-3-Methyl-2-oxopentanoate + CoA + NAD+ → 2-Methylbutanoyl-CoA + CO2 + NADH  (mitochondria)
   Genes: (Dbt and (Bckdhb and Bckdha) and Dld) or (Dbt and Dld and (Bckdhb and Bckdha))

13. 2-methylacyl-coa dehydrogenase, trans-2-Methylbut-2-enoyl-CoA forming (ACOAD10m), EC 1.3.99.3
   2-Methylbutanoyl-CoA + FAD → Trans-2-Methylbut-2-enoyl-CoA + FADH2  (mitochondria)
   Genes: Acadsb or Acadm

14. Enoyl-coa hydratase, 3-Hydroxy-2-methylbutyryl-CoA forming (ECOAH9m), EC 4.2.1.17
   Trans-2-Methylbut-2-enoyl-CoA + H2O ⇌ (S)-3-Hydroxy-2-methylbutyryl-CoA  (mitochondria)
   Genes: Echs1 or (Hadha and Hadhb)

15. (2S,3S)-3-hydroxy-2-methylbutanoyl-CoA:NAD+ oxidoreductase (HACD9m), EC 1.1.1.178, 1.1.1.35
   (S)-3-Hydroxy-2-methylbutyryl-CoA + NAD+ ⇌ 2-Methyl-3-acetoacetyl-CoA + H+ + NADH  (mitochondria)
   Genes: Hsd17b10

16. Acetyl-CoA C-acyltransferase (ACACT10m), EC 2.3.1.16, 2.3.1.9
   2-Methyl-3-acetoacetyl-CoA + CoA ⇌ Acetyl-CoA + Propanoyl-CoA  (mitochondria)
   Genes: Acat1

17. Propionyl-CoA carboxylase, mitochondrial (PPCOACm), EC 6.4.1.3
   ATP C10H12N5O13P3 + Bicarbonate + Propanoyl-CoA → ADP C10H12N5O10P2 + H+ + (S)-Methylmalonyl-CoA + Phosphate  (mitochondria)
   Genes: Pccb and Pcca

18. Methylmalonyl-CoA decarboxylase, mitochondrial (MMCDm), EC 4.1.1.41, 4.1.1.9
   H+ + (S)-Methylmalonyl-CoA → CO2 + Propanoyl-CoA  (mitochondria)
   Genes: Mlycd

19. Methylmalonyl-CoA epimerase/racemase (MMEm), EC 5.1.99.1
   (R)-Methylmalonyl-CoA ⇌ (S)-Methylmalonyl-CoA  (mitochondria)
   Genes: Mcee

20. Leucine transaminase  mitochondrial (LEUTAm), EC 2.6.1.42, 2.6.1.6, 2.6.1.67
   2-Oxoglutarate + L-Leucine ⇌ 4-Methyl-2-oxopentanoate + L-Glutamate  (mitochondria)
   Genes: Bcat2

21. 2-oxoisovalerate dehydrogenase (acylating; 4-methyl-2-oxopentaoate), mitochondrial (OIVD1m), EC 1.2.1, 1.2.1.25
   4-Methyl-2-oxopentanoate + CoA + NAD+ → CO2 + Isovaleryl-CoA + NADH  (mitochondria)
   Genes: (Dbt and (Bckdhb and Bckdha) and Dld) or (Dbt and Dld and (Bckdhb and Bckdha))

22. Isovaleryl-coa dehydrogenase (ACOAD8m), EC 1.3.8.4, 1.3.8.7, 1.3.99.10
   FAD + Isovaleryl-CoA → 3-Methylbut-2-enoyl-CoA + FADH2  (mitochondria)
   Genes: Ivd

23. Methylcrotonoyl-CoA carboxylase, mitochondrial (MCCCrm), EC 6.4.1.4
   3-Methylbut-2-enoyl-CoA + ATP C10H12N5O13P3 + Bicarbonate ⇌ 3-Methylglutaconyl-CoA + ADP C10H12N5O10P2 + H+ + Phosphate  (mitochondria)
   Genes: Mccc1 and Mccc2

24. Methylglutaconyl-coa hydratase (MGCHrm), EC 4.2.1.18
   3-Methylglutaconyl-CoA + H2O ⇌ Hydroxymethylglutaryl CoA C27H39N7O20P3S  (mitochondria)
   Genes: Auh

25. Methylmalonate-semialdehyde dehydrogenase (MMSAD1m), EC 1.2.1.27
   2-Methyl-3-oxopropanoate + CoA + NAD+ → CO2 + NADH + Propanoyl-CoA  (mitochondria)
   Genes: Aldh6a1

26. Malonate-semialdehyde dehydrogenase (acetylating), mitochondrial (MMTSADm), EC 1.2.1.18
   2-Methyl-3-oxopropanoate + CoA + NAD+ → H+ + (R)-Methylmalonyl-CoA + NADH  (mitochondria)

27. Methylmalonyl-CoA mutase (MMMm), EC 5.4.99.2
   (R)-Methylmalonyl-CoA ⇌ Succinyl-CoA  (mitochondria)
   Genes: Mmut

28. 3-oxoacid CoA-transferase (OCOAT1m), EC 2.8.3.5
   Acetoacetate + Succinyl-CoA ⇌ Acetoacetyl-CoA + Succinate  (mitochondria)
   Genes: Oxct1 or Oxct2a

29. L-threonine deaminase (THRD_L), EC 4.3.1.19
   L-Threonine → 2-Oxobutanoate + Ammonium  (cytosol)
   Genes: Sds

Genes: Abat, Acat1, Acadsb, Acadm, Ivd, Acad8, Echs1, Hadha, Hadhb, Hsd17b10, Hibadh, Bcat1, Bcat2, Mccc1, Mccc2, Auh, Mlycd, Mcee, Mmut, Aldh6a1, Oxct1, Oxct2a, Dbt, Bckdhb, Bckdha, Dld, Pccb, Pcca, Sds